Glycolysis / Gluconeogenesis in Desulfotalea psychrophila LSv54
Subsystem of KBase model GCF_000025945.1, a genome-scale metabolic model of Desulfotalea psychrophila LSv54. It holds 16 reactions and 25 genes.
The model file names no subsystems; reactions are grouped by the subsystem or pathway that their identifiers have in BiGG, VMH, KEGG or MetaCyc, so a group may be only a fragment of its pathway.

- ATP + Pyruvate <=> ADP + Phosphoenolpyruvate + H+ in the cytosol. ATP:pyruvate 2-O-phosphotransferase (EC 2.7.1.40), encoded by DP_RS15755.
- Oxaloacetate + GTP <=> CO2 + GDP + Phosphoenolpyruvate in the cytosol. GTP:oxaloacetate carboxy-lyase (adding GTP;phosphoenolpyruvate-forming) (EC 4.1.1.32), encoded by DP_RS05485.
- 2-Phospho-D-glycerate <=> H2O + Phosphoenolpyruvate in the cytosol. 2-phospho-D-glycerate hydro-lyase (phosphoenolpyruvate-forming) (EC 4.2.1.11), encoded by DP_RS09175.
- NAD + Phosphate + Glyceraldehyde3-phosphate <=> NADH + H+ + 1,3-Bisphospho-D-glycerate in the cytosol. D-Glyceraldehyde-3-phosphate:NAD+ oxidoreductase(phosphorylating) (EC 1.2.1.12, 1.2.1.59), encoded by DP_RS04185.
- ATP + 3-Phosphoglycerate <=> ADP + 1,3-Bisphospho-D-glycerate in the cytosol. ATP:3-phospho-D-glycerate 1-phosphotransferase (EC 2.7.2.3), encoded by DP_RS00500.
- Glyceraldehyde3-phosphate <=> Glycerone-phosphate in the cytosol. D-glyceraldehyde-3-phosphate aldose-ketose-isomerase (EC 5.3.1.1), encoded by DP_RS04030 and DP_RS00495.
- ATP + beta-D-Glucose <=> ADP + H+ + beta-D-Glucose 6-phosphate in the cytosol. ATP:beta-D-glucose 6-phosphotransferase (EC 2.7.1.1, 2.7.1.2), encoded by DP_RS05330.
- beta-D-Glucose 6-phosphate <=> D-fructose-6-phosphate in the cytosol. beta-D-Glucose 6-phosphate ketol-isomerase (EC 5.3.1.9), encoded by DP_RS04065.
- D-glucose-6-phosphate <=> beta-D-Glucose 6-phosphate in the cytosol. alpha-D-Glucose 6-phosphate ketol-isomerase (EC 5.1.3.15, 5.3.1.9), encoded by DP_RS04065.
- 2-Phospho-D-glycerate <=> 3-Phosphoglycerate in the cytosol. 2-Phospho-D-glycerate 2,3-phosphomutase (EC 5.4.2.1, 5.4.2.11, 5.4.2.12), encoded by DP_RS12515.
- NAD + Ethanol <=> NADH + H+ + Acetaldehyde in the cytosol. Ethanol:NAD+ oxidoreductase (EC 1.1.1.1, 1.1.1.71), encoded by DP_RS04775 and DP_RS12475 and DP_RS04785 and DP_RS02695 and DP_RS02715 and DP_RS05215 and DP_RS16640 and DP_RS04780.
- TPP + Acetaldehyde <=> 2-Hydroxyethyl-ThPP in the cytosol. rxn00544 (EC 4.1.1.1), encoded by DP_RS11830.
- Pyruvate + TPP + H+ => CO2 + 2-Hydroxyethyl-ThPP in the cytosol. pyruvate:thiamin diphosphate acetaldehydetransferase (decarboxylating) (EC 1.2.4.1, 2.2.1.6, 4.1.1.1), encoded by DP_RS11830 or (DP_RS14055 and DP_RS14050).
- ATP + CoA + Acetate <=> PPi + AMP + Acetyl-CoA + H+ in the cytosol. Acetate:CoA ligase (AMP-forming) (EC 6.2.1.1), encoded by DP_RS15965 and DP_RS10725.
- Acetyl-CoA + Dihydrolipoamide <=> CoA + S-Acetyldihydrolipoamide in the cytosol. acetyl-CoA:enzyme N6-(dihydrolipoyl)lysine S-acetyltransferase (EC 2.3.1.12), encoded by DP_RS10710 and DP_RS15980.
- D-glucose-6-phosphate => Glucose-1-phosphate in the cytosol. alpha-D-Glucose 1-phosphate 1,6-phosphomutase (EC 5.4.2.2, 5.4.2.5), no gene assigned.

Genes: DP_RS11830, DP_RS15755, DP_RS04185, DP_RS05485, DP_RS04065, DP_RS04030, DP_RS00495, DP_RS10710, DP_RS15980, DP_RS05330, DP_RS00500, DP_RS12515, DP_RS04775, DP_RS12475, DP_RS04785, DP_RS02695, DP_RS02715, DP_RS05215, DP_RS16640, DP_RS04780, DP_RS14055, DP_RS14050, DP_RS09175, DP_RS15965, DP_RS10725